AGORA2 Capnocytophaga sp oral taxon 332 str F0381: Glycerophospholipid metabolism (part 2 of 2)
Organism: Capnocytophaga sp oral taxon 332 str F0381
178 reactions and 12 genes.

- 1-anteisopentadecanoyl-sn-glycerol 3-phosphate (12-methyl-tetradecanoyl, anteiso-C15) + fa4coa,Anteiso-C15:0 CoA Anteisopentadecanoyl-CoA -> CoA + H+ + 1,2-dianteisopentadecanoyl-sn-glycerol 3-phosphate (12-methyl-tetradecanoyl, anteiso-C15) in the cytosol. anteisopentadecanoyl-1-acylglycerol-3-phosphate O-acyltransferase (EC 2.3.1.51), encoded by HMPREF9075_RS10365 or HMPREF9075_RS01380.
- CTP + H+ + 1,2-dianteisopentadecanoyl-sn-glycerol 3-phosphate (12-methyl-tetradecanoyl, anteiso-C15) -> CDP-1,2-dianteisopentadecanoylglycerol (12-methyl-tetradecanoyl, anteiso-C15) + Diphosphate in the cytosol. anteisopentadecanoyl-phosphatidate cytidylyltransferase (EC 2.7.7.41), encoded by HMPREF9075_RS05550.
- CDP-1,2-dianteisopentadecanoylglycerol (12-methyl-tetradecanoyl, anteiso-C15) + L-serine -> CMP + H+ + Phosphatidylserine (12-methyl-tetradecanoyl, anteiso-C15) in the cytosol. anteisopentadecanoyl-CDPdiacylglycerol-serine O-phosphatidyltransferase (EC 2.7.8.8), encoded by HMPREF9075_RS00225.
- H+ + Phosphatidylserine (12-methyl-tetradecanoyl, anteiso-C15) -> CO2 + Phosphatidylethanolamine (12-methyl-tetradecanoyl, anteiso-C15) in the cytosol. anteisopentadecanoyl-phosphatidylserine decarboxylase (EC 4.1.1.65), encoded by HMPREF9075_RS01345.
- 1,2-Diacyl-sn-glycerol (didodecanoyl, n-C12:0) + ATP -> ADP + H+ + 1,2-didodecanoyl-sn-glycerol 3-phosphate in the cytosol. diacylglycerol kinase (n-C12:0) (EC 2.7.1.107), encoded by HMPREF9075_RS01095.
- CTP + H+ + 1,2-didodecanoyl-sn-glycerol 3-phosphate -> CDP-1,2-didodecanoylglycerol + Diphosphate in the cytosol. CDP-diacylglycerol synthetase (n-C12:0) (EC 2.7.7.41), encoded by HMPREF9075_RS05550.
- CDP-1,2-didodecanoylglycerol + L-serine -> CMP + H+ + phosphatidylserine (didodecanoyl, n-C12:0) in the cytosol. Phosphatidylserine syntase (n-C12:0) (EC 2.7.8.8), encoded by HMPREF9075_RS00225.
- H+ + phosphatidylserine (didodecanoyl, n-C12:0) -> CO2 + phosphatidylethanolamine (didodecanoyl, n-C12:0) in the cytosol. Phosphatidylserine decarboxylase (n-C12:0) (EC 4.1.1.65), encoded by HMPREF9075_RS01345.
- H2O + phosphatidylethanolamine (didodecanoyl, n-C12:0) -> 2-Acyl-sn-glycero-3-phosphoethanolamine (n-C12:0) + laurate + H+ in the cytosol. Phospholipase A1 (phosphatidylethanolamine, n-C12:0) (EC 3.1.1.32), encoded by HMPREF9075_RS12840.
- 2-Acyl-sn-glycero-3-phosphoethanolamine (n-C12:0) + H2O -> laurate + sn-Glycero-3-phosphoethanolamine + H+ in the cytosol. Lysophospholipase L2 (2-acylglycerophosphoethanolamine, n-C12:0) (EC 3.1.1.5), encoded by HMPREF9075_RS08995.
- H2O + phosphatidylethanolamine (didodecanoyl, n-C12:0) -> 1-Acyl-sn-glycero-3-phosphoethanolamine (n-C12:0) + laurate + H+ in the cytosol. Phospholipase A2 (phosphatidylethanolamine, n-C12:0) (EC 3.1.1.4), encoded by HMPREF9075_RS12840.
- 1-Acyl-sn-glycero-3-phosphoethanolamine (n-C12:0) + H2O -> laurate + sn-Glycero-3-phosphoethanolamine + H+ in the cytosol. Lysophospholipase L1 (2-acylglycerophosphoethanolamine, n-C12:0) (EC 3.1.1.5), encoded by HMPREF9075_RS08995.
- H2O + 1,2-didodecanoyl-sn-glycerol 3-phosphate -> 2-dodecanoyl-sn-glycerol 3-phosphate + laurate in the cytosol. Phospholipase A1 (phosphatidate, n-C12:0) (EC 3.1.1.32), encoded by HMPREF9075_RS12840.
- 2-dodecanoyl-sn-glycerol 3-phosphate + H2O -> laurate + Glycerol 3-phosphate + 2 H+ in the cytosol. Lysophospholipase L2 (2-acylglycerophosphotidate, n-C12:0) (EC 3.1.1.5), encoded by HMPREF9075_RS08995.
- H2O + 1,2-didodecanoyl-sn-glycerol 3-phosphate -> 1-acyl-sn-glycerol 3-phosphate(2-) + laurate + H+ in the cytosol. Phospholipase A2 (phosphatidate, n-C12:0) (EC 3.1.1.4), encoded by HMPREF9075_RS12840.
- 1-acyl-sn-glycerol 3-phosphate(2-) + Dodecanoyl-ACP (n-C12:0ACP) -> acyl carrier protein + 1,2-didodecanoyl-sn-glycerol 3-phosphate in the cytosol. 1-tetradecanoyl-sn-glycerol 3-phosphate O-acyltransferase (n-C12:0) (EC 2.3.1.51), encoded by HMPREF9075_RS01380 or HMPREF9075_RS10365.
- 1-acyl-sn-glycerol 3-phosphate(2-) + H2O -> laurate + Glycerol 3-phosphate + H+ in the cytosol. Lysophospholipase L1 (2-acylglycerophosphotidate, n-C12:0) (EC 3.1.1.5), encoded by HMPREF9075_RS08995.
- 1,2-Diacyl-sn-glycerol (ditetradecanoyl, n-C14:0) + ATP -> ADP + H+ + 1,2-ditetradecanoyl-sn-glycerol 3-phosphate in the cytosol. diacylglycerol kinase (n-C14:0) (EC 2.7.1.107), encoded by HMPREF9075_RS01095.
- 1,2-Diacyl-sn-glycerol (ditetradec-7-enoyl, n-C14:1) + ATP -> ADP + H+ + 1,2-ditetradec-7-enoyl-sn-glycerol 3-phosphate in the cytosol. diacylglycerol kinase (n-C14:1) (EC 2.7.1.107), encoded by HMPREF9075_RS01095.
- CTP + H+ + 1,2-ditetradec-7-enoyl-sn-glycerol 3-phosphate -> CDP-1,2-ditetradec-7-enoylglycerol + Diphosphate in the cytosol. CDP-diacylglycerol synthetase (n-C14:1) (EC 2.7.7.41), encoded by HMPREF9075_RS05550.
- CDP-1,2-ditetradec-7-enoylglycerol + L-serine -> CMP + H+ + phosphatidylserine (ditetradec-7-enoyl, n-C14:1) in the cytosol. Phosphatidylserine syntase (n-C14:1) (EC 2.7.8.8), encoded by HMPREF9075_RS00225.
- H+ + phosphatidylserine (ditetradec-7-enoyl, n-C14:1) -> CO2 + phosphatidylethanolamine (ditetradec-7-enoyl, n-C14:1) in the cytosol. Phosphatidylserine decarboxylase (n-C14:1) (EC 4.1.1.65), encoded by HMPREF9075_RS01345.
- H2O + phosphatidylethanolamine (ditetradec-7-enoyl, n-C14:1) -> 2-Acyl-sn-glycero-3-phosphoethanolamine (n-C14:1) + H+ + tetradecenoate (n-C14:1) in the cytosol. Phospholipase A1 (phosphatidylethanolamine, n-C14:1) (EC 3.1.1.32), encoded by HMPREF9075_RS12840.
- 2-Acyl-sn-glycero-3-phosphoethanolamine (n-C14:1) + H2O -> sn-Glycero-3-phosphoethanolamine + H+ + tetradecenoate (n-C14:1) in the cytosol. Lysophospholipase L2 (2-acylglycerophosphoethanolamine, n-C14:1) (EC 3.1.1.5), encoded by HMPREF9075_RS08995.
- H2O + phosphatidylethanolamine (ditetradec-7-enoyl, n-C14:1) -> 1-Acyl-sn-glycero-3-phosphoethanolamine (n-C14:1) + H+ + tetradecenoate (n-C14:1) in the cytosol. Phospholipase A2 (phosphatidylethanolamine, n-C14:1) (EC 3.1.1.4), encoded by HMPREF9075_RS12840.
- 1-Acyl-sn-glycero-3-phosphoethanolamine (n-C14:1) + H2O -> sn-Glycero-3-phosphoethanolamine + H+ + tetradecenoate (n-C14:1) in the cytosol. Lysophospholipase L1 (2-acylglycerophosphoethanolamine, n-C14:1) (EC 3.1.1.5), encoded by HMPREF9075_RS08995.
- H2O + 1,2-ditetradec-7-enoyl-sn-glycerol 3-phosphate -> 2-tetradec-7-enoyl-sn-glycerol 3-phosphate + tetradecenoate (n-C14:1) in the cytosol. Phospholipase A1 (phosphatidate, n-C14:1) (EC 3.1.1.32), encoded by HMPREF9075_RS12840.
- 2-tetradec-7-enoyl-sn-glycerol 3-phosphate + H2O -> Glycerol 3-phosphate + 2 H+ + tetradecenoate (n-C14:1) in the cytosol. Lysophospholipase L2 (2-acylglycerophosphotidate, n-C14:1) (EC 3.1.1.5), encoded by HMPREF9075_RS08995.
- H2O + 1,2-ditetradec-7-enoyl-sn-glycerol 3-phosphate -> 1-tetradec-7-enoyl-sn-glycerol 3-phosphate + H+ + tetradecenoate (n-C14:1) in the cytosol. Phospholipase A2 (phosphatidate, n-C14:1) (EC 3.1.1.4), encoded by HMPREF9075_RS12840.
- 1-tetradec-7-enoyl-sn-glycerol 3-phosphate + cis-tetradec-7-enoyl-[acyl-carrier protein] (n-C14:1) -> acyl carrier protein + 1,2-ditetradec-7-enoyl-sn-glycerol 3-phosphate in the cytosol. 1-tetradec-7-enoyl-sn-glycerol 3-phosphate O-acyltransferase (n-C14:1) (EC 2.3.1.51), encoded by HMPREF9075_RS01380 or HMPREF9075_RS10365.
- 1-tetradec-7-enoyl-sn-glycerol 3-phosphate + H2O -> Glycerol 3-phosphate + H+ + tetradecenoate (n-C14:1) in the cytosol. Lysophospholipase L1 (2-acylglycerophosphotidate, n-C14:1) (EC 3.1.1.5), encoded by HMPREF9075_RS08995.
- 1,2-Diacyl-sn-glycerol (dihexadecanoyl, n-C16:0) + ATP -> ADP + H+ + 1,2-dihexadecanoyl-sn-glycerol 3-phosphate in the cytosol. diacylglycerol kinase (n-C16:0) (EC 2.7.1.107), encoded by HMPREF9075_RS01095.
- 1,2-Diacyl-sn-glycerol (dihexadec-9-enoyl, n-C16:1) + ATP -> ADP + H+ + 1,2-dihexadec-9-enoyl-sn-glycerol 3-phosphate in the cytosol. diacylglycerol kinase (n-C16:1) (EC 2.7.1.107), encoded by HMPREF9075_RS01095.
- CTP + H+ + 1,2-dihexadec-9-enoyl-sn-glycerol 3-phosphate -> CDP-1,2-dihexadec-9-enoylglycerol + Diphosphate in the cytosol. CDP-diacylglycerol synthetase (n-C16:1) (EC 2.7.7.41), encoded by HMPREF9075_RS05550.
- CDP-1,2-dihexadec-9-enoylglycerol + L-serine -> CMP + H+ + phosphatidylserine (dihexadec-9-enoyl, n-C16:1) in the cytosol. Phosphatidylserine syntase (n-C16:1) (EC 2.7.8.8), encoded by HMPREF9075_RS00225.
- H+ + phosphatidylserine (dihexadec-9-enoyl, n-C16:1) -> CO2 + phosphatidylethanolamine (dihexadec-9enoyl, n-C16:1) in the cytosol. Phosphatidylserine decarboxylase (n-C16:1) (EC 4.1.1.65), encoded by HMPREF9075_RS01345.
- H2O + phosphatidylethanolamine (dihexadec-9enoyl, n-C16:1) -> 2-Acyl-sn-glycero-3-phosphoethanolamine (n-C16:1) + H+ + Hexadecenoate (n-C16:1) in the cytosol. Phospholipase A1 (phosphatidylethanolamine, n-C16:1) (EC 3.1.1.32), encoded by HMPREF9075_RS12840.
- 2-Acyl-sn-glycero-3-phosphoethanolamine (n-C16:1) + H2O -> sn-Glycero-3-phosphoethanolamine + H+ + Hexadecenoate (n-C16:1) in the cytosol. Lysophospholipase L2 (2-acylglycerophosphoethanolamine, n-C16:1) (EC 3.1.1.5), encoded by HMPREF9075_RS08995.
- H2O + phosphatidylethanolamine (dihexadec-9enoyl, n-C16:1) -> 1-Acyl-sn-glycero-3-phosphoethanolamine (n-C16:1) + H+ + Hexadecenoate (n-C16:1) in the cytosol. Phospholipase A2 (phosphatidylethanolamine, n-C16:1) (EC 3.1.1.4), encoded by HMPREF9075_RS12840.
- 1-Acyl-sn-glycero-3-phosphoethanolamine (n-C16:1) + H2O -> sn-Glycero-3-phosphoethanolamine + H+ + Hexadecenoate (n-C16:1) in the cytosol. Lysophospholipase L1 (2-acylglycerophosphoethanolamine, n-C16:1) (EC 3.1.1.5), encoded by HMPREF9075_RS08995.
- H2O + 1,2-dihexadec-9-enoyl-sn-glycerol 3-phosphate -> 2-hexadec-9-enoyl-sn-glycerol 3-phosphate + Hexadecenoate (n-C16:1) in the cytosol. Phospholipase A1 (phosphatidate, n-C16:1) (EC 3.1.1.32), encoded by HMPREF9075_RS12840.
- 2-hexadec-9-enoyl-sn-glycerol 3-phosphate + H2O -> Glycerol 3-phosphate + 2 H+ + Hexadecenoate (n-C16:1) in the cytosol. Lysophospholipase L2 (2-acylglycerophosphotidate, n-C16:1) (EC 3.1.1.5), encoded by HMPREF9075_RS08995.
- H2O + 1,2-dihexadec-9-enoyl-sn-glycerol 3-phosphate -> 1-hexadec-9-enoyl-sn-glycerol 3-phosphate + H+ + Hexadecenoate (n-C16:1) in the cytosol. Phospholipase A2 (phosphatidate, n-C16:1) (EC 3.1.1.4), encoded by HMPREF9075_RS12840.
- 1-hexadec-9-enoyl-sn-glycerol 3-phosphate + cis-hexadec-9-enoyl-[acyl-carrier protein] (n-C16:1) -> acyl carrier protein + 1,2-dihexadec-9-enoyl-sn-glycerol 3-phosphate in the cytosol. 1-hexadec-7-enoyl-sn-glycerol 3-phosphate O-acyltransferase (n-C16:1) (EC 2.3.1.51), encoded by HMPREF9075_RS10365 or HMPREF9075_RS01380.
- 1-hexadec-9-enoyl-sn-glycerol 3-phosphate + H2O -> Glycerol 3-phosphate + H+ + Hexadecenoate (n-C16:1) in the cytosol. Lysophospholipase L1 (2-acylglycerophosphotidate, n-C16:1) (EC 3.1.1.5), encoded by HMPREF9075_RS08995.
- 1,2-Diacyl-sn-glycerol (dioctadecanoyl, n-C18:0) + ATP -> ADP + H+ + 1,2-dioctadecanoyl-sn-glycerol 3-phosphate in the cytosol. diacylglycerol kinase (n-C18:0) (EC 2.7.1.107), encoded by HMPREF9075_RS01095.
- 1,2-Diacyl-sn-glycerol (dioctadec-11-enoyl, n-C18:1) + ATP -> ADP + H+ + 1,2-dioctadec-11-enoyl-sn-glycerol 3-phosphate in the cytosol. diacylglycerol kinase (n-C18:1) (EC 2.7.1.107), encoded by HMPREF9075_RS01095.
- CTP + H+ + 1,2-dioctadec-11-enoyl-sn-glycerol 3-phosphate -> CDP-1,2-dioctadec-11-enoylglycerol + Diphosphate in the cytosol. CDP-diacylglycerol synthetase (n-C18:1) (EC 2.7.7.41), encoded by HMPREF9075_RS05550.
- CDP-1,2-dioctadec-11-enoylglycerol + L-serine -> CMP + H+ + phosphatidylserine (dioctadec-11-enoyl, n-C18:1) in the cytosol. Phosphatidylserine syntase (n-C18:1) (EC 2.7.8.8), encoded by HMPREF9075_RS00225.
- H+ + phosphatidylserine (dioctadec-11-enoyl, n-C18:1) -> CO2 + phosphatidylethanolamine (dioctadec-11-enoyl, n-C18:1) in the cytosol. Phosphatidylserine decarboxylase (n-C18:1) (EC 4.1.1.65), encoded by HMPREF9075_RS01345.
- H2O + phosphatidylethanolamine (dioctadec-11-enoyl, n-C18:1) -> 2-Acyl-sn-glycero-3-phosphoethanolamine (n-C18:1) + H+ + octadecenoate (n-C18:1) in the cytosol. Phospholipase A1 (phosphatidylethanolamine, n-C18:1) (EC 3.1.1.32), encoded by HMPREF9075_RS12840.
- 2-Acyl-sn-glycero-3-phosphoethanolamine (n-C18:1) + H2O -> sn-Glycero-3-phosphoethanolamine + H+ + octadecenoate (n-C18:1) in the cytosol. Lysophospholipase L2 (2-acylglycerophosphoethanolamine, n-C18:1) (EC 3.1.1.5), encoded by HMPREF9075_RS08995.
- H2O + phosphatidylethanolamine (dioctadec-11-enoyl, n-C18:1) -> 1-Acyl-sn-glycero-3-phosphoethanolamine (n-C18:1) + H+ + octadecenoate (n-C18:1) in the cytosol. Phospholipase A2 (phosphatidylethanolamine, n-C18:1) (EC 3.1.1.4), encoded by HMPREF9075_RS12840.
- 1-Acyl-sn-glycero-3-phosphoethanolamine (n-C18:1) + H2O -> sn-Glycero-3-phosphoethanolamine + H+ + octadecenoate (n-C18:1) in the cytosol. Lysophospholipase L1 (2-acylglycerophosphoethanolamine, n-C18:1) (EC 3.1.1.5), encoded by HMPREF9075_RS08995.
- H2O + 1,2-dioctadec-11-enoyl-sn-glycerol 3-phosphate -> 2-octadec-11-enoyl-sn-glycerol 3-phosphate + octadecenoate (n-C18:1) in the cytosol. Phospholipase A1 (phosphatidate, n-C18:1) (EC 3.1.1.32), encoded by HMPREF9075_RS12840.
- 2-octadec-11-enoyl-sn-glycerol 3-phosphate + H2O -> Glycerol 3-phosphate + 2 H+ + octadecenoate (n-C18:1) in the cytosol. Lysophospholipase L2 (2-acylglycerophosphotidate, n-C18:1) (EC 3.1.1.5), encoded by HMPREF9075_RS08995.
- H2O + 1,2-dioctadec-11-enoyl-sn-glycerol 3-phosphate -> 1-octadec-11-enoyl-sn-glycerol 3-phosphate + H+ + octadecenoate (n-C18:1) in the cytosol. Phospholipase A2 (phosphatidate, n-C18:1) (EC 3.1.1.4), encoded by HMPREF9075_RS12840.
- 1-octadec-11-enoyl-sn-glycerol 3-phosphate + cis-octadec-11-enoyl-[acyl-carrier protein] (n-C18:1) -> acyl carrier protein + 1,2-dioctadec-11-enoyl-sn-glycerol 3-phosphate in the cytosol. 1-octadec-7-enoyl-sn-glycerol 3-phosphate O-acyltransferase (n-C18:1) (EC 2.3.1.51), encoded by HMPREF9075_RS10365 or HMPREF9075_RS01380.
- 1-octadec-11-enoyl-sn-glycerol 3-phosphate + H2O -> Glycerol 3-phosphate + H+ + octadecenoate (n-C18:1) in the cytosol. Lysophospholipase L1 (2-acylglycerophosphotidate, n-C18:1) (EC 3.1.1.5), encoded by HMPREF9075_RS08995.
- 1,2-Dianteisoheptadecanoyl-sn-glycerol + ATP -> ADP + H+ + 1,2-dianteisoheptadecanoyl-sn-glycerol 3-phosphate (14-methyl-hexadecanoyl, anteiso-C17) in the cytosol. anteisoheptadecanoyl-Diacylglycerol kinase (EC 2.7.1.107), encoded by HMPREF9075_RS01095.
- 1,2-Dianteisopentadecanoyl-sn-glycerol + ATP -> ADP + H+ + 1,2-dianteisopentadecanoyl-sn-glycerol 3-phosphate (12-methyl-tetradecanoyl, anteiso-C15) in the cytosol. anteisopentadecanoyl-Diacylglycerol kinase (EC 2.7.1.107), encoded by HMPREF9075_RS01095.
- 1,2-Diisoheptadecanoyl-sn-glycerol + ATP -> ADP + H+ + 1,2-diisoheptadecanoyl-sn-glycerol 3-phosphate (15-methyl-hexadecanoyl, iso-C17) in the cytosol. isoheptadecanoyl-Diacylglycerol kinase (EC 2.7.1.107), encoded by HMPREF9075_RS01095.
- 1,2-Diisohexadecanoyl-sn-glycerol + ATP -> ADP + H+ + 1,2-diisohexadecanoyl-sn-glycerol 3-phosphate (14-methyl-pentadecanoyl, iso-C16) in the cytosol. isohexadecanoyl-Diacylglycerol kinase (EC 2.7.1.107), encoded by HMPREF9075_RS01095.
- 1,2-Diisopentadecanoyl-sn-glycerol + ATP -> ADP + H+ + 1,2-diisopentadecanoyl-sn-glycerol 3-phosphate (13-methyl-tetradecanoyl, iso-C15) in the cytosol. isopentadecanoyl-Diacylglycerol kinase (EC 2.7.1.107), encoded by HMPREF9075_RS01095.
- 1,2-Diisotetradecanoyl-sn-glycerol + ATP -> ADP + H+ + 1,2-diisotetradecanoyl-sn-glycerol 3-phosphate (12-methyl-tridecanoyl, iso-C14) in the cytosol. isotetradecanoyl-Diacylglycerol kinase (EC 2.7.1.107), encoded by HMPREF9075_RS01095.
- 2-Acyl-sn-glycero-3-phosphoethanolamine (n-C18:0) + H2O -> sn-Glycero-3-phosphoethanolamine + H+ + octadecanoate (n-C18:0) in the cytosol. Lysophospholipase L2 (2-acylglycerophosphoethanolamine, n-C18:0) (EC 3.1.1.5), encoded by HMPREF9075_RS08995.
- H2O + Phosphatidylglycerol (didodecanoyl, n-C12:0) -> 2-Acyl-sn-glycero-3-phosphoglycerol (n-C12:0) + laurate + H+ in the cytosol. Phospholipase A1 (phosphatidylglycerol, n-C12:0) (EC 3.1.1.32), encoded by HMPREF9075_RS12840.
- 2-Acyl-sn-glycero-3-phosphoglycerol (n-C12:0) + H2O -> laurate + Glycerophosphoglycerol + H+ in the cytosol. Lysophospholipase L2 (2-acylglycerophosphoglycerol, n-C12:0) (EC 3.1.1.5), encoded by HMPREF9075_RS08995.
- H2O + Phosphatidylglycerol (ditetradecanoyl, n-C14:0) -> 2-Acyl-sn-glycero-3-phosphoglycerol (n-C14:0) + H+ + tetradecanoate (n-C14:0) in the cytosol. Phospholipase A1 (phosphatidylglycerol, n-C14:0) (EC 3.1.1.32), encoded by HMPREF9075_RS12840.
- 2-Acyl-sn-glycero-3-phosphoglycerol (n-C14:0) + H2O -> Glycerophosphoglycerol + H+ + tetradecanoate (n-C14:0) in the cytosol. Lysophospholipase L2 (2-acylglycerophosphoglycerol, n-C14:0) (EC 3.1.1.5), encoded by HMPREF9075_RS08995.
- H2O + Phosphatidylglycerol (ditetradec-7-enoyl, n-C14:1) -> 2-Acyl-sn-glycero-3-phosphoglycerol (n-C14:1) + H+ + tetradecenoate (n-C14:1) in the cytosol. Phospholipase A1 (phosphatidylglycerol, n-C14:1) (EC 3.1.1.32), encoded by HMPREF9075_RS12840.
- 2-Acyl-sn-glycero-3-phosphoglycerol (n-C14:1) + H2O -> Glycerophosphoglycerol + H+ + tetradecenoate (n-C14:1) in the cytosol. Lysophospholipase L2 (2-acylglycerophosphoglycerol, n-C14:1) (EC 3.1.1.5), encoded by HMPREF9075_RS08995.
- H2O + Phosphatidylglycerol (dihexadecanoyl, n-C16:0) -> 2-Acyl-sn-glycero-3-phosphoglycerol (n-C16:0) + H+ + Hexadecanoate (n-C16:0) in the cytosol. Phospholipase A1 (phosphatidylglycerol, n-C16:0) (EC 3.1.1.32), encoded by HMPREF9075_RS12840.
- 2-Acyl-sn-glycero-3-phosphoglycerol (n-C16:0) + H2O -> Glycerophosphoglycerol + H+ + Hexadecanoate (n-C16:0) in the cytosol. Lysophospholipase L2 (2-acylglycerophosphoglycerol, n-C16:0) (EC 3.1.1.5), encoded by HMPREF9075_RS08995.
- H2O + Phosphatidylglycerol (dihexadec-9-enoyl, n-C16:1) -> 2-Acyl-sn-glycero-3-phosphoglycerol (n-C16:1) + H+ + Hexadecenoate (n-C16:1) in the cytosol. Phospholipase A1 (phosphatidylglycerol, n-C16:1) (EC 3.1.1.32), encoded by HMPREF9075_RS12840.
- 2-Acyl-sn-glycero-3-phosphoglycerol (n-C16:1) + H2O -> Glycerophosphoglycerol + H+ + Hexadecenoate (n-C16:1) in the cytosol. Lysophospholipase L2 (2-acylglycerophosphoglycerol, n-C16:1) (EC 3.1.1.5), encoded by HMPREF9075_RS08995.
- H2O + Phosphatidylglycerol (dioctadec-11-enoyl, n-C18:1) -> 2-Acyl-sn-glycero-3-phosphoglycerol (n-C18:1) + H+ + octadecenoate (n-C18:1) in the cytosol. Phospholipase A1 (phosphatidylglycerol, n-C18:1) (EC 3.1.1.32), encoded by HMPREF9075_RS12840.
- 2-Acyl-sn-glycero-3-phosphoglycerol (n-C18:1) + H2O -> Glycerophosphoglycerol + H+ + octadecenoate (n-C18:1) in the cytosol. Lysophospholipase L2 (2-acylglycerophosphoglycerol, n-C18:1) (EC 3.1.1.5), encoded by HMPREF9075_RS08995.
- H2O + Phosphatidylglycerol (didodecanoyl, n-C12:0) -> 1-Acyl-sn-glycero-3-phosphoglycerol (n-C12:0) + laurate + H+ in the cytosol. Phospholipase A2 (phosphatidylglycerol, n-C12:0) (EC 3.1.1.4), encoded by HMPREF9075_RS12840.
- 1-Acyl-sn-glycero-3-phosphoglycerol (n-C12:0) + H2O -> laurate + Glycerophosphoglycerol + H+ in the cytosol. Lysophospholipase L1 (2-acylglycerophosphoglycerol, n-C12:0) (EC 3.1.1.5), encoded by HMPREF9075_RS08995.
- H2O + Phosphatidylglycerol (ditetradecanoyl, n-C14:0) -> 1-Acyl-sn-glycero-3-phosphoglycerol (n-C14:0) + H+ + tetradecanoate (n-C14:0) in the cytosol. Phospholipase A2 (phosphatidylglycerol, n-C14:0) (EC 3.1.1.4), encoded by HMPREF9075_RS12840.
- 1-Acyl-sn-glycero-3-phosphoglycerol (n-C14:0) + H2O -> Glycerophosphoglycerol + H+ + tetradecanoate (n-C14:0) in the cytosol. Lysophospholipase L1 (2-acylglycerophosphoglycerol, n-C14:0) (EC 3.1.1.5), encoded by HMPREF9075_RS08995.
- H2O + Phosphatidylglycerol (ditetradec-7-enoyl, n-C14:1) -> 1-Acyl-sn-glycero-3-phosphoglycerol (n-C14:1) + H+ + tetradecenoate (n-C14:1) in the cytosol. Phospholipase A2 (phosphatidylglycerol, n-C14:1) (EC 3.1.1.4), encoded by HMPREF9075_RS12840.
- 1-Acyl-sn-glycero-3-phosphoglycerol (n-C14:1) + H2O -> Glycerophosphoglycerol + H+ + tetradecenoate (n-C14:1) in the cytosol. Lysophospholipase L1 (2-acylglycerophosphoglycerol, n-C14:1) (EC 3.1.1.5), encoded by HMPREF9075_RS08995.
- H2O + Phosphatidylglycerol (dihexadecanoyl, n-C16:0) -> 1-Acyl-sn-glycero-3-phosphoglycerol (n-C16:0) + H+ + Hexadecanoate (n-C16:0) in the cytosol. Phospholipase A2 (phosphatidylglycerol, n-C16:0) (EC 3.1.1.4), encoded by HMPREF9075_RS12840.
- 1-Acyl-sn-glycero-3-phosphoglycerol (n-C16:0) + H2O -> Glycerophosphoglycerol + H+ + Hexadecanoate (n-C16:0) in the cytosol. Lysophospholipase L1 (2-acylglycerophosphoglycerol, n-C16:0) (EC 3.1.1.5), encoded by HMPREF9075_RS08995.
- H2O + Phosphatidylglycerol (dihexadec-9-enoyl, n-C16:1) -> 1-Acyl-sn-glycero-3-phosphoglycerol (n-C16:1) + H+ + Hexadecenoate (n-C16:1) in the cytosol. Phospholipase A2 (phosphatidylglycerol, n-C16:1) (EC 3.1.1.4), encoded by HMPREF9075_RS12840.
- 1-Acyl-sn-glycero-3-phosphoglycerol (n-C16:1) + H2O -> Glycerophosphoglycerol + H+ + Hexadecenoate (n-C16:1) in the cytosol. Lysophospholipase L1 (2-acylglycerophosphoglycerol, n-C16:1) (EC 3.1.1.5), encoded by HMPREF9075_RS08995.
- H2O + Phosphatidylglycerol (dioctadec-11-enoyl, n-C18:1) -> 1-Acyl-sn-glycero-3-phosphoglycerol (n-C18:1) + H+ + octadecenoate (n-C18:1) in the cytosol. Phospholipase A2 (phosphatidylglycerol, n-C18:1) (EC 3.1.1.4), encoded by HMPREF9075_RS12840.
- 1-Acyl-sn-glycero-3-phosphoglycerol (n-C18:1) + H2O -> Glycerophosphoglycerol + H+ + octadecenoate (n-C18:1) in the cytosol. Lysophospholipase L1 (2-acylglycerophosphoglycerol, n-C18:1) (EC 3.1.1.5), encoded by HMPREF9075_RS08995.